blankName (saracardoso/Metabolic_Models): Leukotriene metabolism (part 1 of 2)
Organism: Homo sapiens
169 reactions and 205 genes.

1. MAR01084, EC 2.3.2.2
   H+ + leukotriene C4 → 5-L-gamma-glutamyl + LTD4  (extracellular)
   Genes: GGT5 or GGT1 or GGTLC2 or GGT7 or GGT2P or GGTLC1 or GGT6
   Evidence: PMID 6122208 Closed in the default model.

2. MAR01085, EC 3.4.13.19
   H2O + LTD4 → glycine + leukotriene E4  (extracellular)
   Genes: DPEP1 or DPEP3 or DPEP2
   Evidence: PMID 3563417, 6293969

3. MAR01088, EC 2.3.1.-
   CoA + H+ + N-acetyl-LTE4 ⇌ acetyl-CoA + leukotriene E4  (cytosol)
   Genes: ZDHHC6 or HHAT or LPCAT2 or NAT14 or SH3GLB1 or ZDHHC8 or PNPLA3 or NAA10 or PORCN or ZDHHC15 or PLA2G15 or ZDHHC2 or YKT6 or NAT9 or NAA40 or LPCAT3 or NAA50 or NAA60 or LPGAT1 or MBOAT7 or PLAAT2 or NAT10 or ZDHHC4 or ESCO1 or MBOAT2 or NAT8 or LIPT1 or LPCAT1 or ZDHHC7 or ZDHHC5 or ZDHHC1 or ZDHHC12 or ZDHHC3 or ZDHHC19 or NAT16 or ZDHHC16 or ESCO2 or MBOAT1 or LCLAT1 or NAA20 or ZDHHC24 or ZDHHC14 or ZDHHC21 or LPCAT4 or ZDHHC13 or ZDHHC22 or MBOAT4 or ZDHHC20 or DGAT2L6 or ZDHHC23 or SATL1 or ZDHHC17 or ZDHHC9 or ZDHHC11 or GLYATL3 or ZDHHC18 or ZDHHC11B or NAA80
   Evidence: PMID 9870464, 9755286, 10833489, 9526099

4. MAR01087
   H+ + leukotriene E4 → 11-trans-LTE4  (cytosol)

5. MAR01091, EC 2.3.1.-
   CoA + H+ + N-acetyl-LTE4 ⇌ acetyl-CoA + leukotriene E4  (nucleus)
   Genes: ZDHHC6 or HHAT or LPCAT2 or NAT14 or SH3GLB1 or ZDHHC8 or PNPLA3 or NAA10 or PORCN or ZDHHC15 or PLA2G15 or ZDHHC2 or YKT6 or NAT9 or NAA40 or LPCAT3 or NAA50 or NAA60 or LPGAT1 or MBOAT7 or PLAAT2 or NAT10 or ZDHHC4 or ESCO1 or MBOAT2 or NAT8 or LIPT1 or LPCAT1 or ZDHHC7 or ZDHHC5 or ZDHHC1 or ZDHHC12 or ZDHHC3 or ZDHHC19 or NAT16 or ZDHHC16 or ESCO2 or MBOAT1 or LCLAT1 or NAA20 or ZDHHC24 or ZDHHC14 or ZDHHC21 or LPCAT4 or ZDHHC13 or ZDHHC22 or MBOAT4 or ZDHHC20 or DGAT2L6 or ZDHHC23 or SATL1 or ZDHHC17 or ZDHHC9 or ZDHHC11 or GLYATL3 or ZDHHC18 or ZDHHC11B or NAA80
   Evidence: PMID 9870464, 9755286, 10833489, 9526099

6. MAR01093, EC 1.13.11.31, 1.13.11.34
   5,6-epoxytetraene + H2O + NADP+ ⇌ H+ + leukotriene A4 + NADPH + O2  (cytosol)
   Genes: ALOX5 or ALOX12
   Evidence: PMID 10224163, 9870464, 11323741

7. MAR01080, EC 3.3.2.6, 3.4.11.6
   H2O + leukotriene A4 → leukotriene B4  (cytosol)
   Genes: LTA4H or RNPEP
   Evidence: PMID 6490615, 2995393

8. MAR01100, EC 1.1.1.184
   leukotriene B4 + NAD+ → 12-keto-LTB4 + H+ + NADH  (cytosol)
   Genes: DHRS4 or CBR1 or CBR3
   Evidence: PMID 9862787, 11368003, 9799565

9. MAR01107, EC 1.14.13.30
   12-keto-LTB4 + H+ + NADPH + O2 → 12-oxo-20-hydroxy-LTB4 + H2O + NADP+  (cytosol)
   Genes: CYP4F11 or CYP4F22 or CYP4F2 or CYP4F8 or CYP4F3
   Evidence: PMID 9799565, 9862787, 11368003

10. MAR01109, EC 1.14.13.30
   12-oxo-20-hydroxy-LTB4 + H+ + NADPH + O2 → 12-oxo-20-dihydroxy-LTB4 + H2O + NADP+  (cytosol)
   Genes: CYP4F11 or CYP4F22 or CYP4F2 or CYP4F8 or CYP4F3
   Evidence: PMID 9799565, 9862787, 11368003

11. MAR01111, EC 1.14.13.30
   12-oxo-20-dihydroxy-LTB4 + H+ + NADPH + O2 → 12-oxo-20-trihydroxy-LTB4 + H2O + NADP+  (cytosol)
   Genes: CYP4F11 or CYP4F22 or CYP4F2 or CYP4F8 or CYP4F3
   Evidence: PMID 9799565, 9862787, 11368003

12. MAR01114
   12-oxo-20-carboxy-LTB4 + H+ + H2O ⇌ 12-oxo-20-trihydroxy-LTB4  (cytosol)
   Evidence: PMID 9799565, 9862787, 11368003

13. MAR01113
   12,20-dioxo-LTB4 + H2O ⇌ 12-oxo-20-dihydroxy-LTB4  (cytosol)
   Evidence: PMID 9799565, 9862787, 11368003

14. MAR01119, EC 2.5.1.18
   12-keto-LTB4 + GSH ⇌ 12-oxo-c-LTB3  (cytosol)
   Genes: MGST1 or GSTO2 or GSTP1 or MGST2 or GSTT2 or GSTZ1 or GSTT2B or GSTM1 or GSTM5 or GSTM3 or MGST3 or PTGES or GSTO1 or HPGDS or GSTM4 or GSTA4 or GSTA3 or GSTA5 or GSTK1 or GSTM2 or GSTA1 or GSTA2
   Evidence: PMID 8244977

15. MAR01123, EC 1.1.1.184
   10,11-dihydro-12R-hydroxy-LTC4 + NADP+ ⇌ 12-oxo-c-LTB3 + H+ + NADPH  (cytosol)
   Genes: DHRS4 or CBR1 or CBR3
   Evidence: PMID 8244977

16. MAR01228, EC 1.3.1.-
   12-keto-LTB4 + H+ + NADH → 10,11-dihydro-12-oxo-LTB4 + NAD+  (cytosol)
   Genes: PTGR1 or HSD17B12 or TECRL
   Evidence: PMID 9862787, 8244977 Closed in the default model.

17. MAR01231, EC 1.1.1.184
   10,11-dihydro-12-oxo-LTB4 + H+ + NADPH → 10,11-dihydro-LTB4 + NADP+  (cytosol)
   Genes: DHRS4 or CBR1 or CBR3
   Evidence: PMID 9862787, 8244977

18. MAR01234, EC 1.14.13.30
   10,11-dihydro-LTB4 + H+ + NADPH + O2 → 20-OH-10,11-dihydro-LTB4 + H2O + NADP+  (cytosol)
   Genes: CYP4F11 or CYP4F22 or CYP4F2 or CYP4F8 or CYP4F3
   Evidence: PMID 9862787, 8244977

19. MAR01236, EC 1.14.13.30
   20-OH-10,11-dihydro-LTB4 + H+ + NADPH + O2 → 10,11-dihydro-20-dihydroxy-LTB4 + H2O + NADP+  (cytosol)
   Genes: CYP4F11 or CYP4F22 or CYP4F2 or CYP4F8 or CYP4F3
   Evidence: PMID 9862787, 8244977

20. MAR01238, EC 1.14.13.30
   10,11-dihydro-20-dihydroxy-LTB4 + H+ + NADPH + O2 → 10,11-dihydro-20-trihydroxy-LTB4 + H2O + NADP+  (cytosol)
   Genes: CYP4F11 or CYP4F22 or CYP4F2 or CYP4F8 or CYP4F3
   Evidence: PMID 9862787, 8244977

21. MAR01241
   10,11-dihydro-20-trihydroxy-LTB4 ⇌ 20-COOH-10,11-dihydro-LTB4 + H+ + H2O  (cytosol)

22. MAR01244, EC 1.1.1.184
   20-COOH-10,11-dihydro-LTB4 + NADP+ → 20-COOH-LTB4 + H+ + NADPH  (cytosol)
   Genes: DHRS4 or CBR1 or CBR3
   Evidence: PMID 9862787, 8847485

23. MAR01132, EC 1.2.1.3
   20-COOH-LTB4 + 2 H+ + NADH ⇌ 20-oxo-LTB4 + H2O + NAD+  (cytosol)
   Genes: ALDH3A2 or ALDH2 or ALDH1B1 or ALDH9A1 or ALDH7A1
   Evidence: PMID 9799565, 9862787, 11368003

24. MAR01129, EC 1.1.1.1
   20-OH-LTB4 + NAD+ ⇌ 20-oxo-LTB4 + H+ + NADH  (cytosol)
   Genes: ADHFE1 or ADH6 or ADH1A or ADH7 or ADH1B or ADH5 or ADH4 or ADH1C
   Evidence: PMID 9862787, 11368003, 9799565

25. MAR01248, EC 6.2.1.3
   20-COOH-LTB4 + ATP + CoA → 20-CoA-20-oxo-LTB4 + AMP + PPi  (cytosol)
   Genes: ACSL4 or ACSBG1 or ACSL3 or ACSBG2 or SLC27A2 or ACSL1 or ACSL6 or ACSL5 or MEIKIN
   Evidence: PMID 9784915 Closed in the default model.

26. MAR01263, EC 6.2.1.3
   10,11-dihydro-LTB4-CoA + AMP + PPi ⇌ 10,11-dihydro-LTB4 + ATP + CoA  (cytosol)
   Genes: ACSL4 or ACSBG1 or ACSL3 or ACSBG2 or SLC27A2 or ACSL1 or ACSL6 or ACSL5 or MEIKIN
   Evidence: PMID 9784915

27. MAR01280, EC 1.1.1.184
   10,11-dihydro-12-epi-LTB4 + NADP+ ⇌ 10,11-dihydro-12-oxo-LTB4 + H+ + NADPH  (cytosol)
   Genes: DHRS4 or CBR1 or CBR3

28. MAR01126, EC 1.14.13.30
   H+ + leukotriene B4 + NADPH + O2 → 20-OH-LTB4 + H2O + NADP+  (cytosol)
   Genes: CYP4F11 or CYP4F22 or CYP4F2 or CYP4F8 or CYP4F3 Closed in the default model.

29. MAR01137, EC 1.14.13.30
   20-OH-LTB4 + H+ + NADPH + O2 → 20-dihydroxy-LTB4 + H2O + NADP+  (cytosol)
   Genes: CYP4F11 or CYP4F22 or CYP4F2 or CYP4F8 or CYP4F3
   Evidence: PMID 9799565, 9862787, 11368003

30. MAR01139, EC 1.14.13.30
   20-dihydroxy-LTB4 + H+ + NADPH + O2 → 20-trihydroxy-LTB4 + H2O + NADP+  (cytosol)
   Genes: CYP4F11 or CYP4F22 or CYP4F2 or CYP4F8 or CYP4F3
   Evidence: PMID 9799565, 9862787, 11368003

31. MAR01081, EC 4.4.1.20
   GSH + leukotriene A4 → leukotriene C4  (cytosol)
   Genes: LTC4S
   Evidence: PMID 8052639, 7937884

32. MAR04796, EC 2.3.2.2
   H2O + leukotriene C4 → glutamate + LTD4  (cytosol)
   Genes: GGT5 or GGT1 or GGTLC2 or GGT7 or GGT2P or GGT6 or GGTLC3
   Evidence: PMID 1968061 Closed in the default model.

33. MAR01092
   H2O + leukotriene A4 → 12-epi-LTB4  (cytosol)

34. MAR01096, EC 1.13.11.31, 1.13.11.34
   H+ + leukotriene A4 + NADPH + O2 → 5,6-epoxytetraene + H2O + NADP+  (nucleus)
   Genes: ALOX5 or ALOX12
   Evidence: PMID 10224163, 9870464, 11323741 Closed in the default model.

35. MAR01098, EC 1.1.1.-
   13,14-dihydro-15-oxo-lipoxin A4 + NADP+ ⇌ 15-oxo-lipoxin A4 + H+ + NADPH  (cytosol)
   Genes: HSD17B14 or HSD3B7 or DHRS2 or HTATIP2 or RDH10 or MDH1B or RDH12 or CBR4 or CTBP1 or RDH13 or BDH2 or HSD11B1L or SDR9C7 or SDR16C5 or HSD11B2 or SDR42E2 or SDR42E1 or WWOX or AKR1C1 or ADH5 or AKR1B10 or HSD17B11 or AKR1C4 or HSD17B8 or AKR1B15 or RDH14
   Evidence: PMID 10837478

36. MAR01097, EC 1.1.1.141
   15-oxo-lipoxin A4 + H+ + NADH ⇌ lipoxin A4 + NAD+  (cytosol)
   Genes: HPGD

37. MAR01099, EC 1.1.1.141
   13,14-dihydro-15-oxo-lipoxin A4 + H+ + NADPH ⇌ 13,14-dihydro-lipoxin A4 + NADP+  (cytosol)
   Genes: HPGD

38. MAR01101, EC 1.1.1.184
   leukotriene B4 + NAD+ → 12-keto-LTB4 + H+ + NADH  (mitochondria)
   Genes: DHRS4 or CBR1 or CBR3
   Evidence: PMID 9862787, 11368003, 9799565

39. MAR01120, EC 2.5.1.18
   12-keto-LTB4 + GSH ⇌ 12-oxo-c-LTB3  (mitochondria)
   Genes: MGST1 or GSTO2 or GSTP1 or MGST2 or GSTT2 or GSTZ1 or GSTT2B or GSTM1 or GSTM5 or GSTM3 or MGST3 or PTGES or GSTO1 or HPGDS or GSTM4 or GSTA4 or GSTA3 or GSTA5 or GSTK1 or GSTM2 or GSTA1 or GSTA2
   Evidence: PMID 8244977

40. MAR01124, EC 1.1.1.184
   10,11-dihydro-12R-hydroxy-LTC4 + NADP+ ⇌ 12-oxo-c-LTB3 + H+ + NADPH  (mitochondria)
   Genes: DHRS4 or CBR1 or CBR3
   Evidence: PMID 8244977

41. MAR01229, EC 1.3.1.-
   12-keto-LTB4 + H+ + NADH → 10,11-dihydro-12-oxo-LTB4 + NAD+  (mitochondria)
   Genes: PTGR1 or HSD17B12 or TECRL
   Evidence: PMID 9862787, 8244977

42. MAR01232, EC 1.1.1.184
   10,11-dihydro-12-oxo-LTB4 + H+ + NADPH → 10,11-dihydro-LTB4 + NADP+  (mitochondria)
   Genes: DHRS4 or CBR1 or CBR3
   Evidence: PMID 9862787, 8244977

43. MAR01264, EC 6.2.1.3
   10,11-dihydro-LTB4-CoA + AMP + PPi ⇌ 10,11-dihydro-LTB4 + ATP + CoA  (mitochondria)
   Genes: ACSL4 or ACSBG1 or ACSL3 or ACSBG2 or SLC27A2 or ACSL1 or ACSL6 or ACSL5 or MEIKIN
   Evidence: PMID 9784915

44. MAR01281, EC 1.1.1.184
   10,11-dihydro-12-epi-LTB4 + NADP+ ⇌ 10,11-dihydro-12-oxo-LTB4 + H+ + NADPH  (mitochondria)
   Genes: DHRS4 or CBR1 or CBR3

45. MAR01102, EC 1.1.1.184
   leukotriene B4 + NADP+ → 12-keto-LTB4 + H+ + NADPH  (mitochondria)
   Genes: DHRS4 or CBR1 or CBR3
   Evidence: PMID 7929234, 1326548

46. MAR01103, EC 1.1.1.184
   leukotriene B4 + NAD+ → 12-keto-LTB4 + H+ + NADH  (endoplasmic reticulum)
   Genes: DHRS4 or CBR1 or CBR3
   Evidence: PMID 9862787, 11368003, 9799565

47. MAR01108, EC 1.14.13.30
   12-keto-LTB4 + H+ + NADPH + O2 → 12-oxo-20-hydroxy-LTB4 + H2O + NADP+  (endoplasmic reticulum)
   Genes: CYP4F11 or CYP4F22 or CYP4F2 or CYP4F8 or CYP4F3
   Evidence: PMID 9799565, 9862787, 11368003

48. MAR01110, EC 1.14.13.30
   12-oxo-20-hydroxy-LTB4 + H+ + NADPH + O2 → 12-oxo-20-dihydroxy-LTB4 + H2O + NADP+  (endoplasmic reticulum)
   Genes: CYP4F11 or CYP4F22 or CYP4F2 or CYP4F8 or CYP4F3
   Evidence: PMID 9799565, 9862787, 11368003

49. MAR01112, EC 1.14.13.30
   12-oxo-20-dihydroxy-LTB4 + H+ + NADPH + O2 → 12-oxo-20-trihydroxy-LTB4 + H2O + NADP+  (endoplasmic reticulum)
   Genes: CYP4F11 or CYP4F22 or CYP4F2 or CYP4F8 or CYP4F3
   Evidence: PMID 9799565, 9862787, 11368003

50. MAR01115
   12-oxo-20-carboxy-LTB4 + H+ + H2O ⇌ 12-oxo-20-trihydroxy-LTB4  (endoplasmic reticulum)
   Evidence: PMID 9799565, 9862787, 11368003

51. MAR01121, EC 2.5.1.18
   12-keto-LTB4 + GSH ⇌ 12-oxo-c-LTB3  (endoplasmic reticulum)
   Genes: MGST1 or GSTO2 or GSTP1 or MGST2 or GSTT2 or GSTZ1 or GSTT2B or GSTM1 or GSTM5 or GSTM3 or MGST3 or PTGES or GSTO1 or HPGDS or GSTM4 or GSTA4 or GSTA3 or GSTA5 or GSTK1 or GSTM2 or GSTA1 or GSTA2
   Evidence: PMID 8244977

52. MAR01105, EC 1.1.1.184
   leukotriene B4 + NADP+ → 12-keto-LTB4 + H+ + NADPH  (peroxisome)
   Genes: DHRS4 or CBR1 or CBR3
   Evidence: PMID 7929234, 1326548

53. MAR01122, EC 2.5.1.18
   12-keto-LTB4 + GSH ⇌ 12-oxo-c-LTB3  (peroxisome)
   Genes: MGST1 or GSTO2 or GSTP1 or MGST2 or GSTT2 or GSTZ1 or GSTT2B or GSTM1 or GSTM5 or GSTM3 or MGST3 or PTGES or GSTO1 or HPGDS or GSTM4 or GSTA4 or GSTA3 or GSTA5 or GSTK1 or GSTM2 or GSTA1 or GSTA2
   Evidence: PMID 8244977

54. MAR01125, EC 1.1.1.184
   10,11-dihydro-12R-hydroxy-LTC4 + NADP+ ⇌ 12-oxo-c-LTB3 + H+ + NADPH  (peroxisome)
   Genes: DHRS4 or CBR1 or CBR3
   Evidence: PMID 8244977

55. MAR01230, EC 1.3.1.-
   12-keto-LTB4 + H+ + NADH → 10,11-dihydro-12-oxo-LTB4 + NAD+  (peroxisome)
   Genes: PTGR1 or HSD17B12 or TECRL
   Evidence: PMID 9862787, 8244977

56. MAR01233, EC 1.1.1.184
   10,11-dihydro-12-oxo-LTB4 + H+ + NADPH → 10,11-dihydro-LTB4 + NADP+  (peroxisome)
   Genes: DHRS4 or CBR1 or CBR3
   Evidence: PMID 9862787, 8244977

57. MAR01266, EC 6.2.1.3
   10,11-dihydro-LTB4-CoA + AMP + PPi ⇌ 10,11-dihydro-LTB4 + ATP + CoA  (peroxisome)
   Genes: ACSL4 or ACSBG1 or ACSL3 or ACSBG2 or SLC27A2 or ACSL1 or ACSL6 or ACSL5 or MEIKIN
   Evidence: PMID 9784915

58. MAR01282, EC 1.1.1.184
   10,11-dihydro-12-epi-LTB4 + NADP+ ⇌ 10,11-dihydro-12-oxo-LTB4 + H+ + NADPH  (peroxisome)
   Genes: DHRS4 or CBR1 or CBR3

59. MAR01106, EC 1.1.1.184
   leukotriene B4 + NAD+ → 12-keto-LTB4 + H+ + NADH  (peroxisome)
   Genes: DHRS4 or CBR1 or CBR3
   Evidence: PMID 9862787, 11368003, 9799565

60. MAR01116, EC 1.1.1.184
   12-oxo-10,11-dihydro-20-COOH-LTB4 + NADP+ ⇌ 12-oxo-20-carboxy-LTB4 + H+ + NADPH  (cytosol)
   Genes: DHRS4 or CBR1 or CBR3
   Evidence: PMID 8244977, 9862787

61. MAR01117, EC 1.1.1.184
   12-oxo-10,11-dihydro-20-COOH-LTB4 + NADP+ ⇌ 12-oxo-20-carboxy-LTB4 + H+ + NADPH  (endoplasmic reticulum)
   Genes: DHRS4 or CBR1 or CBR3
   Evidence: PMID 8244977, 9862787

62. MAR01127, EC 1.14.13.30
   H+ + leukotriene B4 + NADPH + O2 → 20-OH-LTB4 + H2O + NADP+  (mitochondria)
   Genes: CYP4F11 or CYP4F22 or CYP4F2 or CYP4F8 or CYP4F3 Closed in the default model.

63. MAR01130, EC 1.1.1.1
   20-OH-LTB4 + NAD+ → 20-oxo-LTB4 + H+ + NADH  (mitochondria)
   Genes: ADHFE1 or ADH6 or ADH1A or ADH7 or ADH1B or ADH5 or ADH4 or ADH1C
   Evidence: PMID 9862787, 11368003, 9799565 Closed in the default model.

64. MAR01128, EC 1.14.13.30
   H+ + leukotriene B4 + NADPH + O2 → 20-OH-LTB4 + H2O + NADP+  (endoplasmic reticulum)
   Genes: CYP4F11 or CYP4F22 or CYP4F2 or CYP4F8 or CYP4F3 Closed in the default model.

65. MAR01131, EC 1.1.1.1
   20-OH-LTB4 + NAD+ → 20-oxo-LTB4 + H+ + NADH  (endoplasmic reticulum)
   Genes: ADHFE1 or ADH6 or ADH1A or ADH7 or ADH1B or ADH5 or ADH4 or ADH1C
   Evidence: PMID 9862787, 11368003, 9799565 Closed in the default model.

66. MAR01138, EC 1.14.13.30
   20-OH-LTB4 + H+ + NADPH + O2 → 20-dihydroxy-LTB4 + H2O + NADP+  (endoplasmic reticulum)
   Genes: CYP4F11 or CYP4F22 or CYP4F2 or CYP4F8 or CYP4F3
   Evidence: PMID 9799565, 9862787, 11368003 Closed in the default model.

67. MAR01136
   20-dihydroxy-LTB4 → 20-oxo-LTB4 + H2O  (endoplasmic reticulum)
   Evidence: PMID 9799565, 9862787, 11368003 Closed in the default model.

68. MAR01140, EC 1.14.13.30
   20-dihydroxy-LTB4 + H+ + NADPH + O2 → 20-trihydroxy-LTB4 + H2O + NADP+  (endoplasmic reticulum)
   Genes: CYP4F11 or CYP4F22 or CYP4F2 or CYP4F8 or CYP4F3
   Evidence: PMID 9799565, 9862787, 11368003 Closed in the default model.

69. MAR01134, EC 1.2.1.3
   20-COOH-LTB4 + 2 H+ + NADH → 20-oxo-LTB4 + H2O + NAD+  (endoplasmic reticulum)
   Genes: ALDH3A2 or ALDH2 or ALDH1B1 or ALDH9A1 or ALDH7A1
   Evidence: PMID 9799565, 9862787, 11368003 Closed in the default model.

70. MAR01142
   20-COOH-LTB4 + H+ + H2O → 20-trihydroxy-LTB4  (endoplasmic reticulum)
   Evidence: PMID 9799565, 9862787, 11368003 Closed in the default model.

71. MAR01146, EC 1.1.1.184
   5-oxo-6-trans-LTB4 + H+ + NADPH ⇌ 6-trans-LTB4 + NADP+  (cytosol)
   Genes: DHRS4 or CBR1 or CBR3
   Evidence: PMID 9694844

72. MAR01147, EC 1.1.1.184
   5-oxo-6-trans-LTB4 + H+ + NADPH ⇌ 6-trans-LTB4 + NADP+  (mitochondria)
   Genes: DHRS4 or CBR1 or CBR3
   Evidence: PMID 9694844

73. MAR01148, EC 1.1.1.184
   5-oxo-6-trans-LTB4 + H+ + NADPH ⇌ 6-trans-LTB4 + NADP+  (peroxisome)
   Genes: DHRS4 or CBR1 or CBR3
   Evidence: PMID 9694844

74. MAR01149
   5-oxo-6-trans-LTB4 + H+ + NADPH ⇌ 6,7-dihydro-5-oxo-LTB4 + NADP+  (cytosol)
   Genes: CYP3A43 or CYP2D6 or CYP3A5 or CYP2C18 or CYP2E1 or CYP2J2 or CYP19A1 or CYP1B1 or CYP2C9 or CYP2C8 or CYP1A1 or CYP1A2 or CYP4B1 or CYP2U1 or CYP3A4 or CYP3A7 or CYP2S1 or CYP4F11 or CYP4Z1 or CYP4F12 or CYP4X1 or CYP4F8 or CYP2B6 or CYP2F1 or CYP2A13 or CYP2A7 or CYP2A6 or CYP3A7-CYP3A51P

75. MAR01153, EC 1.14.14.1
   6,7-dihydro-5-oxo-LTB4 + H+ + NADPH ⇌ 6,7-dihydro-LTB4 + NADP+  (cytosol)
   Genes: CYP3A43 or CYP2D6 or CYP3A5 or CYP2C18 or CYP2E1 or CYP2J2 or CYP19A1 or CYP1B1 or CYP2C9 or CYP2C8 or CYP1A1 or CYP1A2 or CYP4B1 or CYP2U1 or CYP3A4 or CYP3A7 or CYP2C19 or CYP2S1 or CYP4F11 or CYP4Z1 or CYP4F12 or CYP4X1 or CYP4F8 or CYP2B6 or CYP2F1 or CYP2A13 or CYP2A7 or CYP2A6 or CYP3A7-CYP3A51P
   Evidence: PMID 9694844

76. MAR01157, EC 6.2.1.3
   5-oxo-12(R)-hydroxy-eicosa-(8E,10E,14Z)-trienoyl-CoA + AMP + PPi ⇌ 6,7-dihydro-5-oxo-LTB4 + ATP + CoA  (cytosol)
   Genes: ACSL4 or ACSBG1 or ACSL3 or ACSBG2 or SLC27A2 or ACSL1 or ACSL6 or ACSL5 or MEIKIN
   Evidence: PMID 9784915

77. MAR01150
   5-oxo-6-trans-LTB4 + H+ + NADPH ⇌ 6,7-dihydro-5-oxo-LTB4 + NADP+  (mitochondria)
   Genes: CYP3A43 or CYP2D6 or CYP3A5 or CYP2C18 or CYP2E1 or CYP2J2 or CYP19A1 or CYP1B1 or CYP2C9 or CYP2C8 or CYP1A1 or CYP1A2 or CYP4B1 or CYP2U1 or CYP3A4 or CYP3A7 or CYP2S1 or CYP4F11 or CYP4Z1 or CYP4F12 or CYP4X1 or CYP4F8 or CYP2B6 or CYP2F1 or CYP2A13 or CYP2A7 or CYP2A6 or CYP3A7-CYP3A51P

78. MAR01154, EC 1.14.14.1
   6,7-dihydro-5-oxo-LTB4 + H+ + NADPH ⇌ 6,7-dihydro-LTB4 + NADP+  (mitochondria)
   Genes: CYP3A43 or CYP2D6 or CYP3A5 or CYP2C18 or CYP2E1 or CYP2J2 or CYP19A1 or CYP1B1 or CYP2C9 or CYP2C8 or CYP1A1 or CYP1A2 or CYP4B1 or CYP2U1 or CYP3A4 or CYP3A7 or CYP2C19 or CYP2S1 or CYP4F11 or CYP4Z1 or CYP4F12 or CYP4X1 or CYP4F8 or CYP2B6 or CYP2F1 or CYP2A13 or CYP2A7 or CYP2A6 or CYP3A7-CYP3A51P
   Evidence: PMID 9694844

79. MAR01151
   5-oxo-6-trans-LTB4 + H+ + NADPH ⇌ 6,7-dihydro-5-oxo-LTB4 + NADP+  (endoplasmic reticulum)
   Genes: CYP3A43 or CYP2D6 or CYP3A5 or CYP2C18 or CYP2E1 or CYP2J2 or CYP19A1 or CYP1B1 or CYP2C9 or CYP2C8 or CYP1A1 or CYP1A2 or CYP4B1 or CYP2U1 or CYP3A4 or CYP3A7 or CYP2S1 or CYP4F11 or CYP4Z1 or CYP4F12 or CYP4X1 or CYP4F8 or CYP2B6 or CYP2F1 or CYP2A13 or CYP2A7 or CYP2A6 or CYP3A7-CYP3A51P

80. MAR01155, EC 1.14.14.1
   6,7-dihydro-5-oxo-LTB4 + H+ + NADPH ⇌ 6,7-dihydro-LTB4 + NADP+  (endoplasmic reticulum)
   Genes: CYP3A43 or CYP2D6 or CYP3A5 or CYP2C18 or CYP2E1 or CYP2J2 or CYP19A1 or CYP1B1 or CYP2C9 or CYP2C8 or CYP1A1 or CYP1A2 or CYP4B1 or CYP2U1 or CYP3A4 or CYP3A7 or CYP2C19 or CYP2S1 or CYP4F11 or CYP4Z1 or CYP4F12 or CYP4X1 or CYP4F8 or CYP2B6 or CYP2F1 or CYP2A13 or CYP2A7 or CYP2A6 or CYP3A7-CYP3A51P
   Evidence: PMID 9694844

81. MAR01152
   5-oxo-6-trans-LTB4 + H+ + NADPH ⇌ 6,7-dihydro-5-oxo-LTB4 + NADP+  (peroxisome)
   Genes: CYP3A43 or CYP2D6 or CYP3A5 or CYP2C18 or CYP2E1 or CYP2J2 or CYP19A1 or CYP1B1 or CYP2C9 or CYP2C8 or CYP1A1 or CYP1A2 or CYP4B1 or CYP2U1 or CYP3A4 or CYP3A7 or CYP2S1 or CYP4F11 or CYP4Z1 or CYP4F12 or CYP4X1 or CYP4F8 or CYP2B6 or CYP2F1 or CYP2A13 or CYP2A7 or CYP2A6 or CYP3A7-CYP3A51P

82. MAR01156, EC 1.14.14.1
   6,7-dihydro-5-oxo-LTB4 + H+ + NADPH ⇌ 6,7-dihydro-LTB4 + NADP+  (peroxisome)
   Genes: CYP3A43 or CYP2D6 or CYP3A5 or CYP2C18 or CYP2E1 or CYP2J2 or CYP19A1 or CYP1B1 or CYP2C9 or CYP2C8 or CYP1A1 or CYP1A2 or CYP4B1 or CYP2U1 or CYP3A4 or CYP3A7 or CYP2C19 or CYP2S1 or CYP4F11 or CYP4Z1 or CYP4F12 or CYP4X1 or CYP4F8 or CYP2B6 or CYP2F1 or CYP2A13 or CYP2A7 or CYP2A6 or CYP3A7-CYP3A51P
   Evidence: PMID 9694844

83. MAR01158, EC 6.2.1.3
   5-oxo-12(R)-hydroxy-eicosa-(8E,10E,14Z)-trienoyl-CoA + AMP + PPi → 6,7-dihydro-5-oxo-LTB4 + ATP + CoA  (mitochondria)
   Genes: ACSL4 or ACSBG1 or ACSL3 or ACSBG2 or SLC27A2 or ACSL1 or ACSL6 or ACSL5 or MEIKIN
   Evidence: PMID 9784915 Closed in the default model.

84. MAR01159, EC 6.2.1.3
   5-oxo-12(R)-hydroxy-eicosa-(8E,10E,14Z)-trienoyl-CoA + AMP + PPi → 6,7-dihydro-5-oxo-LTB4 + ATP + CoA  (endoplasmic reticulum)
   Genes: ACSL4 or ACSBG1 or ACSL3 or ACSBG2 or SLC27A2 or ACSL1 or ACSL6 or ACSL5 or MEIKIN
   Evidence: PMID 9784915 Closed in the default model.